One subsystem of 679190.3 (emmamglass/bacterialvaginosis_interactions), a genome-scale metabolic model of Hoylesella buccalis ATCC 35310: 7 reactions and 6 genes.
The model file names no subsystems; reactions are grouped by the subsystem or pathway that their identifiers have in BiGG, VMH, KEGG or MetaCyc, so a group may be only a fragment of its pathway.
Gene identifiers with a prefix, such as nci:NCTC10296_00707, appear to be sequence matches in KEGG and can belong to other species.

- apo-ACP + CoA <-> Adenosine 3-5-bisphosphate + ACP in the cytosol. CoA:apo-[acyl-carrier-protein] pantetheinephosphotransferase (EC 2.7.8.-, 2.7.8.7), encoded by nci:NCTC10296_00707 or pdt:Prede_0424.
- Pantetheine + ATP <-> Phosphopantetheine + ADP + H+ in the cytosol. ATP:pantothenate 4'-phosphotransferase (EC 2.7.1.33, 2.7.1.34), encoded by pdt:Prede_2306.
- Phosphopantetheine + ATP -> Dephospho-CoA + PPi in the cytosol. Pantetheine-Phosphate Adenylyltransferase (EC 2.7.7.3), encoded by peo:AS203_12010.
- ATP + Dephospho-CoA -> ADP + CoA + H+ in the cytosol. Dephospho-Coa Kinase (EC 2.7.1.24), encoded by pdn:HMPREF9137_1682 or pdt:Prede_1602.
- N-Pantothenoylcysteine + ATP <-> (R)-4'-Phosphopantothenoyl-L-cysteine + ADP + H+ in the cytosol. ATP:pantothenate 4'-phosphotransferase (EC 2.7.1.33), encoded by pdt:Prede_2306.
- H2O + Pantetheine <-> Cysteamine + PAN in the cytosol. (R)-pantetheine amidohydrolase (EC 3.5.1.92), no gene assigned.
- PAN + ATP <-> 4-phosphopantothenate + ADP + H+ in the cytosol. ATP:pantothenate 4'-phosphotransferase (EC 2.7.1.33), encoded by pdt:Prede_2306.

Genes: peo:AS203_12010, nci:NCTC10296_00707, pdt:Prede_0424, pdn:HMPREF9137_1682, pdt:Prede_1602, pdt:Prede_2306

Subsystem: Pantothenate and CoA biosynthesis